536231.5.PATRIC.KEGGprot.bhi (csbl/cdifficile_diet_interactions): Vitamin B6 metabolism
Organism: an organism or community that the file does not name
9 reactions and 6 genes.
The model file names no subsystems; reactions are grouped by the subsystem or pathway that their identifiers have in BiGG, VMH, KEGG or MetaCyc, so a group may be only a fragment of its pathway.
Identifiers like rim:ROI_13140 are KEGG genes, often of other species, which seem to stand in for this genome's matching genes.

reaction | equation | compartment | EC | gene rule | PMID
rxn03445_c: O-Phospho-4-hydroxy-L-threonine:2-oxoglutarate aminotransferase | 4-(Phosphonooxy)-threonine + 2-Oxoglutarate <-> 2-Oxo-3-hydroxy-4-phosphobutanoate + L-Glutamate | cytosol | 2.6.1.52 | rim:ROI_13140 | -
rxn38693_c: 1.4.3.5 (Plastidal) | Pyridoxine phosphate + O2 -> Pyridoxal phosphate + H2O2 | cytosol | 1.4.3.5 | ccb:Clocel_4056 | -
rxn31960_c: 1.4.3.5 (Plastidal) | Pyridoxamine phosphate + H2O + O2 -> NH3 + Pyridoxal phosphate + H2O2 | cytosol | 1.4.3.5 | ccb:Clocel_4056 | -
rxn01252_c: Pyridoxine:oxygen oxidoreductase (deaminating) | Pyridoxol + O2 -> Pyridoxal + H2O2 | cytosol | 1.1.3.12, 1.4.3.5 | ccb:Clocel_4056 | -
rxn38275_c: PYRIDOXINE-4-DEHYDROGENASE-RXN | NADP + Pyridoxol <-> NADPH + H+ + Pyridoxal | cytosol | 1.1.1.65 | gma:AciX8_4547 | -
rxn01251_c: Pyridoxamine:oxygen oxidoreductase (deaminating) | PM + H2O + O2 -> NH3 + H2O2 + Pyridoxal | cytosol | 1.4.3.5 | ccb:Clocel_4056 | -
rxn03446_c: O-Phospho-4-hydroxy-L-threonine phospho-lyase (adding water) | H2O + 4-(Phosphonooxy)-threonine -> 4-Hydroxy-L-threonine + Phosphate | cytosol | 4.2.3.1 | rix:RO1_15390 or thm:CL1_0537 | -
rxn03951_c: NAD-dependent threonine 4-phosphate dehydrogenase | NAD + 4-(Phosphonooxy)-threonine <-> 2-Amino-3-oxo-4-phosphonooxybutyrate + NADH + H+ | cytosol | 1.1.1.262 | rhj:HZY79_12550 | -
rxn05116_c: rxn05116 | H+ + 2-Amino-3-oxo-4-phosphonooxybutyrate -> 3-Amino-2-oxopropyl phosphate + CO2 | cytosol | - | rhj:HZY79_12550 | -